# Cardiolipin Biosynthesis CL(16:0/19:0/20:0/21:0) (SMP0206822)

Organism: Homo sapiens
Category: Metabolite Pathway / Metabolic

## Summary
Cardiolipin (CL) is an important component of the inner mitochondrial membrane where it constitutes about 20% of the total lipid composition. It is essential for the optimal function of numerous enzymes that are involved in mitochondrial energy metabolism (Wikipedia). Cardiolipin biosynthesis occurs mainly in the mitochondria, but there also exists an alternative synthesis route for CDP-diacylglycerol that takes place in the endoplasmic reticulum. This second route may supplement this pathway. All membrane-localized enzymes are coloured dark green in the image. First, dihydroxyacetone phosphate (or glycerone phosphate) from glycolysis is used by the cytosolic enzyme glycerol-3-phosphate dehydrogenase [NAD(+)] to synthesize sn-glycerol 3-phosphate. Second, the mitochondrial outer membrane enzyme glycerol-3-phosphate acyltransferase esterifies an acyl-group to the sn-1 position of sn-glycerol 3-phosphate to form 1-acyl-sn-glycerol 3-phosphate (lysophosphatidic acid or LPA). Third, the enzyme 1-acyl-sn-glycerol-3-phosphate acyltransferase converts LPA into phosphatidic acid (PA or 1,2-diacyl-sn-glycerol 3-phosphate) by esterifying an acyl-group to the sn-2 position of the glycerol backbone. PA is then transferred to the inner mitochondrial membrane to continue cardiolipin synthesis. Fourth, magnesium-dependent phosphatidate cytidylyltransferase catalyzes the conversion of PA into CDP-diacylglycerol. Fifth, CDP-diacylglycerol--glycerol-3-phosphate 3-phosphatidyltransferase synthesizes phosphatidylglycerophosphate (PGP). Sixth, phosphatidylglycerophosphatase and protein-tyrosine phosphatase dephosphorylates PGP to form phosphatidylglycerol (PG). Last, cardiolipin synthase catalyzes the synthesis of cardiolipin by transferring a phosphatidyl group from a second CDP-diacylglycerol to PG. It requires a divalent metal cation cofactor.

## References
PMID 16678169, PMID 21173190, PMID 22409430, PMID 16460752, PMID 24549054, PMID 7772607, PMID 14702039, PMID 17974005